One subsystem of P. vulgatus H1 (complicatedZ/CGP), a genome-scale metabolic model of an organism or community that the file does not name: 6 reactions and 7 genes.
The model file names no subsystems; reactions are grouped by the subsystem or pathway that their identifiers have in BiGG, VMH, KEGG or MetaCyc, so a group may be only a fragment of its pathway.

reaction | equation | compartment | EC | gene rule | PMID
dTTP:alpha-D-glucose-1-phosphate thymidylyltransferase | Glucose-1-phosphate + TTP -> PPi + dTDPglucose | cytosol | 2.7.7.24 | LICJLMOO_02288 | -
dTDPglucose 4,6-hydro-lyase | dTDPglucose -> H2O + dTDP-4-oxo-6-deoxy-D-glucose | cytosol | 4.2.1.46 | LICJLMOO_01939 or LICJLMOO_00582 | -
dTDP-4-dehydro-6-deoxy-D-glucose 3,5-epimerase | dTDP-4-oxo-6-deoxy-D-glucose <-> dTDP-4-oxo-L-rhamnose | cytosol | 5.1.3.13 | LICJLMOO_02289 | -
dTDP-6-deoxy-L-mannose:NADP+ 4-oxidoreductase | NADP + dTDP-rhamnose <-> NADPH + H+ + dTDP-4-oxo-L-rhamnose | cytosol | 1.1.1.133 | LICJLMOO_01122 | -
1D-myo-inositol-3-phosphate lyase (isomerizing) | D-glucose-6-phosphate <-> Inositol 3-phosphate | cytosol | 5.5.1.4 | LICJLMOO_01751 | -
1D-myo-Inositol 3-phosphate phosphohydrolase | H2O + Inositol 3-phosphate -> Phosphate + L-Inositol | cytosol | 3.1.3.25 | LICJLMOO_02035 | -

Genes: LICJLMOO_02289, LICJLMOO_01939, LICJLMOO_00582, LICJLMOO_02288, LICJLMOO_02035, LICJLMOO_01751, LICJLMOO_01122

Subsystem: Streptomycin biosynthesis